AGORA2 Escherichia coli E24377A: Nitrogen metabolism
Organism: Escherichia coli E24377A
7 reactions and 6 genes.

- Cyanate + Water -> Carbamate in the cytosol. carbamate hydro-lyase (EC 4.2.1.104), encoded by WP_000616241.1 or ECE24377A_RS03395.
- Carbamate + 2 proton <-> Carbon dioxide + Ammonium in the cytosol. carbamate hydro-lyase (EC 4.2.1.104), encoded by ECE24377A_RS03395 or WP_000616241.1.
- Cyanate + proton + Bicarbonate <-> Carbamate + Carbon dioxide in the cytosol. Cyanate C-N-lyase, encoded by ECE24377A_RS03395 or WP_000616241.1.
- Water + Nicotinamide adenine dinucleotide + Ammonium <-> 2 proton + Hydroxylamine + Nicotinamide adenine dinucleotide - reduced in the cytosol. NADH:hydroxylamine oxidoreductase, encoded by ECE24377A_RS06235 or WP_000458834.1.
- Nicotinamide adenine dinucleotide - reduced + 2 Nitric oxide + 2 O2 -> proton + Nicotinamide adenine dinucleotide + 2 Nitrate in the cytosol. nitric oxide dioxygenase (EC 1.14.12.17), encoded by 331111.12.3116_88.peg.
- Nicotinamide adenine dinucleotide phosphate - reduced + 2 Nitric oxide + 2 O2 -> proton + Nicotinamide adenine dinucleotide phosphate + 2 Nitrate in the cytosol. nitric oxide dioxygenase (EC 1.14.12.17), encoded by 331111.12.3116_88.peg.
- Water + 2 proton + (-)-Ureidoglycolate -> Carbon dioxide + glyoxylate + 2 Ammonium in the cytosol. Ureidoglycolate hydrolase (EC 3.5.3.19), encoded by ECE24377A_RS04225.